One subsystem of Path2Models BMID000000142119, a genome-scale metabolic model of Leptolyngbya sp. PCC 7376: 8 reactions and 10 genes.
The model assigns no subsystems; reactions are grouped by the KEGG pathway of their KEGG reaction, so a group may be only a fragment of its pathway. Arrows are two-way because the pipeline did not curate directions.

- H(+) + malonyl-CoA(5-) + ADP + phosphate <=> acetyl-CoA(4-) + ATP + bicarbonate in the intracellular. Acetyl-CoA:carbon-dioxide ligase (ADP-forming) (EC 6.4.1.2), encoded by Lepto7376_0334 or Lepto7376_1015 or Lepto7376_2736 or Lepto7376_3961. KEGG R00742.
- formate + propionyl-CoA(4-) <=> CoA + 2-oxobutanoate in the intracellular. propanoyl-CoA:formate C-propanoyltransferase (EC 2.3.1.54), encoded by Lepto7376_0364. KEGG R06987.
- H(+) + NADH(2-) + 2-oxobutanoate <=> 2-hydroxybutyrate + NAD(+) in the intracellular. 2-Hydroxybutyrate:NAD+ oxidoreductase (EC 1.1.1.27), encoded by Lepto7376_2691. KEGG R01000.
- (2S,3R)-3-hydroxybutane-1,2,3-tricarboxylate <=> (Z)-but-2-ene-1,2,3-tricarboxylate + H2O in the intracellular. (2S,3R)-3-Hydroxybutane-1,2,3-tricarboxylate hydro-lyase (EC 4.2.1.99), encoded by Lepto7376_1391. KEGG R04425.
- H(+) + AMP + propionyl-CoA(4-) <=> CoA + propanoyl-AMP(1-) in the intracellular. Propionyladenylate:CoA propionyltransferase (EC 6.2.1.1, 6.2.1.17), encoded by Lepto7376_1341. KEGG R00926.
- H(+) + ATP + propionate <=> diphosphate(3-) + propanoyl-AMP(1-) in the intracellular. ATP:propanoate adenylyltransferase (EC 2.8.3.1, 6.2.1.1, 6.2.1.17), encoded by Lepto7376_1341. KEGG R01354.
- ADP + phosphate + succinyl-CoA(5-) <=> CoA + succinate(2-) + ATP in the intracellular. Succinate:CoA ligase (ADP-forming) (EC 6.2.1.4, 6.2.1.5), encoded by Lepto7376_1269 or Lepto7376_1270. KEGG R00405.
- H(+) + CoA + succinate(2-) + GTP <=> GDP(2-) + phosphate + succinyl-CoA(5-) in the intracellular. Succinate:CoA ligase (GDP-forming) (EC 6.2.1.4), encoded by Lepto7376_1269 or Lepto7376_1270. KEGG R00432.

Subsystem: Propanoate metabolism